One subsystem of output_orthofinder_from_HS (PaulineGHG/aucomana), a genome-scale metabolic model of an organism or community that the file does not name: 11 reactions and 19 genes.

reaction | equation | compartment | EC | gene rule | PMID
phosphopyruvate hydratase | 2-phospho-D-glycerate <-> H2O + phosphoenolpyruvate | cytosol | - | ECIAI1_2887 | -
pyruvate kinase I | H+ + phosphoenolpyruvate + ADP -> pyruvate + ATP | cytosol | - | (ECIAI1_1927) or (ECIAI1_1728) | -
phosphoenolpyruvate synthase | H2O + ATP + pyruvate <-> 2 H+ + phosphate + phosphoenolpyruvate + AMP | cytosol | - | ECIAI1_1756 | -
2,3-bisphosphoglycerate-dependent phosphoglycerate mutase | 2-phospho-D-glycerate <-> 3-phospho-D-glycerate | cytosol | - | (ECIAI1_3785) or (ECIAI1_0723) | -
phosphoglycerate kinase | 3-phospho-D-glycerate + ATP <-> 3-phospho-D-glyceroyl phosphate + ADP | cytosol | - | ECIAI1_3046 | -
glyceraldehyde-3-phosphate dehydrogenase (phosphorylating) | D-glyceraldehyde 3-phosphate + phosphate + NAD+ <-> 3-phospho-D-glyceroyl phosphate + NADH + H+ | cytosol | - | (ECIAI1_1411) or (ECIAI1_1843) | -
2,3-bisphosphoglycerate-dependent phosphoglycerate mutase | 2-phospho-D-glycerate <-> 3-phospho-D-glycerate | cytosol | - | (ECIAI1_3785) or (ECIAI1_0723) | -
6-phosphofructokinase | ATP + β-D-fructofuranose 6-phosphate -> H+ + ADP + β-D-fructose 1,6-bisphosphate | cytosol | - | (ECIAI1_4121) or (ECIAI1_1781) | -
fructose-bisphosphate aldolase, class II family | β-D-fructose 1,6-bisphosphate <-> glycerone phosphate + D-glyceraldehyde 3-phosphate | cytosol | - | (ECIAI1_3045) or (ECIAI1_2171) or (ECIAI1_1836) | -
triosephosphate isomerase | D-glyceraldehyde 3-phosphate <-> glycerone phosphate | cytosol | - | ECIAI1_4124 | -
fructose-1,6-bisphosphatase | β-D-fructose 1,6-bisphosphate + H2O -> phosphate + β-D-fructofuranose 6-phosphate | cytosol | - | (ECIAI1_3055) or (ECIAI1_0734) or (ECIAI1_4464) or (ECIAI1_4130) | -

Genes: ECIAI1_2887, ECIAI1_3785, ECIAI1_0723, ECIAI1_4121, ECIAI1_1781, ECIAI1_3045, ECIAI1_2171, ECIAI1_1836, ECIAI1_3055, ECIAI1_0734, ECIAI1_4464, ECIAI1_4130, ECIAI1_1411, ECIAI1_1843, ECIAI1_1927, ECIAI1_1728, ECIAI1_1756, ECIAI1_3046, ECIAI1_4124

Subsystem: glycolysis II (from fructose 6-phosphate)